Gut microbiome atlas model msp_0410: Glycolysis / Gluconeogenesis
Organism: Clostridiales bacterium CIM:MAG 131 (metagenomic species pangenome msp_0410)
19 reactions.
The model file names no subsystems; reactions are grouped by the subsystem or pathway that their identifiers have in BiGG, VMH, KEGG or MetaCyc, so a group may be only a fragment of its pathway.

reaction | equation | compartment | EC | gene rule | PMID
rxn00305: GTP:oxaloacetate carboxy-lyase (transphosphorylating) | Oxaloacetate + GTP + H+ → CO2 + GDP + Phosphoenolpyruvate | cytosol | 4.1.1.32 | - | -
rxn00148: ATP:pyruvate O2-phosphotransferase | ADP + Phosphoenolpyruvate → ATP + Pyruvate | cytosol | 2.7.1.40 | - | -
rxn00011: pyruvate:thiamin diphosphate acetaldehydetransferase | Pyruvate + TPP + H+ → CO2 + 2-Hydroxyethyl-ThPP | cytosol | 1.2.4.1, 2.2.1.6, 4.1.1.1 | - | -
rxn00499: (S)-Lactate:NAD+ oxidoreductase | NADH + Pyruvate + H+ → NAD + L-Lactate | cytosol | 1.1.1.27 | - | -
rxn13974: pyruvate:ferredoxin 2-oxidoreductase (CoA-acetylating) | CoA + Pyruvate + 2 Oxidizedferredoxin → CO2 + Acetyl-CoA + 2 H+ + 2 Reducedferredoxin | cytosol | 1.2.7.1 | - | -
rxn00459: 2-Phospho-D-glycerate hydro-lyase | 2-Phospho-D-glycerate ⇌ H2O + Phosphoenolpyruvate | cytosol | 4.2.1.11 | - | -
rxn00519: ITP:oxaloacetate carboxy-lyase (transphosphorylating) | Oxaloacetate + H+ + ITP → CO2 + Phosphoenolpyruvate + IDP | cytosol | 4.1.1.32 | - | -
rxn00536: Ethanol:NADP+ oxidoreductase | NADP + Ethanol ⇌ NADPH + H+ + Acetaldehyde | cytosol | 1.1.1.2, 1.1.1.71 | - | -
rxn00506: Acetaldehyde:NAD+ oxidoreductase | H2O + NAD + Acetaldehyde → NADH + Acetate + 2 H+ | cytosol | 1.2.1.3, 1.2.1.5 | - | -
rxn00543: Ethanol:NAD+ oxidoreductase | NAD + Ethanol ⇌ NADH + H+ + Acetaldehyde | cytosol | 1.1.1.1, 1.1.1.71 | - | -
rxn00704: alpha-D-Glucose 1-phosphate 1,6-phosphomutase | Glucose-1-phosphate ⇌ D-glucose-6-phosphate | cytosol | 5.4.2.2, 5.4.2.5 | - | -
rxn01977: alpha-D-Glucose 6-phosphate ketol-isomerase | D-glucose-6-phosphate ⇌ beta-D-Glucose 6-phosphate | cytosol | 5.1.3.15, 5.3.1.9 | - | -
rxn02380: beta-D-Glucose 6-phosphate ketol-isomerase | beta-D-Glucose 6-phosphate ⇌ D-fructose-6-phosphate | cytosol | 5.3.1.9 | - | -
rxn00747: D-Glyceraldehyde-3-phosphate ketol-isomerase | Glyceraldehyde3-phosphate ⇌ Glycerone-phosphate | cytosol | 5.3.1.1 | - | -
rxn00781: D-Glyceraldehyde-3-phosphate:NAD+ oxidoreductase(phosphorylating) | NAD + Phosphate + Glyceraldehyde3-phosphate ⇌ NADH + 1,3-Bisphospho-D-glycerate | cytosol | 1.2.1.12, 1.2.1.13, 1.2.1.59 | - | -
rxn01100: ATP:3-phospho-D-glycerate 1-phosphotransferase | ADP + 1,3-Bisphospho-D-glycerate → ATP + H+ + 3-Phosphoglycerate | cytosol | 2.7.2.3 | - | -
rxn01106: 2-Phospho-D-glycerate 2,3-phosphomutase | 2-Phospho-D-glycerate ⇌ 3-Phosphoglycerate | cytosol | 5.4.2.1, 5.4.2.4 | - | -
rxn01171: alpha-D-Glucose 1-epimerase | D-Glucose ⇌ beta-D-Glucose | cytosol | 5.1.3.3 | - | -
rxn01169: ATP:D-glucose 6-phosphotransferase | ATP + beta-D-Glucose → ADP + beta-D-Glucose 6-phosphate | cytosol | 2.7.1.1, 2.7.1.2 | - | -